AGORA2 Pseudomonas aeruginosa NCGM2 S1: Unassigned
Organism: Pseudomonas aeruginosa NCGM2 S1
5 reactions and 6 genes.
Reactions are grouped by the subsystem they have in other AGORA2 strains.

- ATP + H+ + Propionate -> Propinol adenylate + Diphosphate in the cytoplasm. Propanoate:CoA ligase (AMP-forming) irreversible, encoded by 1089456.5.peg.1652 or 1089456.5.peg.804.
- Propinol adenylate + CoA <-> AMP + H+ + Propanoyl-CoA in the cytoplasm. Propinol Adenylate:Coa Ligase (AMP-Forming) Ec:6.2.1.17 Ec:6.2.1.1, encoded by 1089456.5.peg.1652 or 1089456.5.peg.804.
- ATP + D-glycerate -> 3-Phospho-D-glycerate + ADP + H+ in the cytoplasm. ATP:(R)-Glycerate 3-Phosphotransferase Ec:2.7.1.31, encoded by 1089456.5.peg.2364 or 1089456.5.peg.1892.
- Isocitrate + NADP+ <-> oxalatosuccinate(3-) + H+ + NADPH in the cytoplasm. Isocitrate:NADP+ Oxidoreductase (Decarboxylating) Ec:1.1.1.42, encoded by 1089456.5.peg.3627 or 1089456.5.peg.3628.
- oxalatosuccinate(3-) + H+ -> 2-Oxoglutarate + CO2 in the cytoplasm. Oxalosuccinate:NADP+ Oxidoreductase (Decarboxylating) Ec:1.1.1.42, encoded by 1089456.5.peg.3627 or 1089456.5.peg.3628.